Polyprenyl Metabolism in an organism or community that the file does not name
Subsystem of SRR9275386.asm1 (Gibbons-Lab/2021_microbiome_course_data), a genome-scale metabolic model of an organism or community that the file does not name. It holds 8 reactions and 4 genes.
The model file names no subsystems; reactions are grouped by the subsystem or pathway that their identifiers have in BiGG, VMH, KEGG or MetaCyc, so a group may be only a fragment of its pathway.

- 2-C-methyl-D-erythritol 2,4-cyclodiphosphate + 2 Reduced ferredoxin => 2 Oxidized ferredoxin + H2O + Hmbpp c in the cytosol. HMEDS, encoded by k141_88_25.
- 2 H+ + Hmbpp c + Nicotinamide adenine dinucleotide - reduced => H2O + Isopentenyl diphosphate + Nicotinamide adenine dinucleotide in the cytosol. HMEDR, encoded by k141_187_84.
- Farnesyl diphosphate + 7 Isopentenyl diphosphate => (E,E,E,E,E,E,E,Z,Z) Decaprenyl diphosphate + 7 Diphosphate in the cytosol. DCPDPS, no gene assigned.
- (E,E,E,E,E,E,E,Z,Z) Decaprenyl diphosphate + Isopentenyl diphosphate + H+ => Diphosphate + Undecaprenyl diphosphate in the cytosol. UDPDPS2, encoded by k141_39_39.
- Farnesyl diphosphate + 7 Isopentenyl diphosphate => All trans Decaprenyl diphosphate + 7 Diphosphate in the cytosol. Decaprenyl synthase (EC 2.5.1.91), encoded by k141_105_38 or k141_39_39.
- All trans Decaprenyl diphosphate + Isopentenyl diphosphate + H+ => Diphosphate + Undecaprenyl diphosphate in the cytosol. Undecaprenyl-diphosphate synthase, encoded by k141_39_39.
- Geranylgeranyl diphosphate + 7 Isopentenyl diphosphate + H+ => 7 Diphosphate + Undecaprenyl diphosphate in the cytosol. IPDPUDCT, encoded by k141_39_39.
- 2-C-methyl-D-erythritol 2,4-cyclodiphosphate + H+ => 1-hydroxy-2-methyl-2-(E)-butenyl 4-diphosphate + H2O in the cytosol. 2C-methyl-D-erythritol 2,4 cyclodiphosphate dehydratase, encoded by k141_88_25.

Genes: k141_105_38, k141_39_39, k141_187_84, k141_88_25